Drug metabolism - other enzymes in Bacteroides uniformis CL03T12C37
Subsystem of 997890.6 (emmamglass/PATHGENN), a genome-scale metabolic model of Bacteroides uniformis CL03T12C37. It holds 10 reactions and 16 genes.
The model file names no subsystems; reactions are grouped by the subsystem or pathway that their identifiers have in BiGG, VMH, KEGG or MetaCyc, so a group may be only a fragment of its pathway.
Identifiers like bun:Bun01g_14450 are KEGG genes, often of other species, which seem to stand in for this genome's matching genes.

1. ATP:5-fluorodeoxyuridine 5'-phosphotransferase (rxn11761_c), EC 2.7.1.21
   Floxuridine + ATP <-> 5-Fluorodeoxyuridine monophosphate + ADP + H+  (cytosol)
   Genes: bun:Bun01g_14450

2. 6-Methylthiopurine 5'-Monophosphate Ribonucleotide:Diphosphate Phospho-D-Ribosyltransferase (rxn11766_c), EC 2.4.2.8
   6-Methylmercaptopurine + PRPP <-> 6-Methylthioinosine-5'-monophosphate + PPi + H+  (cytosol)
   Genes: luo:HHL09_22685 or bun:Bun01g_16810 or paeu:BN889_05176

3. 6-Thioinosine 5'-Monophosphate:Diphosphate Phospho-D-Ribosyltransferase (rxn11765_c), EC 2.4.2.8
   Mercaptopurine + PRPP <-> 6-Thioinosine 5'-monophosphate + PPi + H+  (cytosol)
   Genes: luo:HHL09_22685 or bun:Bun01g_16810 or paeu:BN889_05176

4. 6-thioinosine 5'-monophosphate:NAD+ oxidoreductase (rxn11768_c), EC 1.1.1.205
   H2O + NAD + 6-Thioinosine 5'-monophosphate <-> 6-Thioxanthine 5'-monophosphate + NADH + H+  (cytosol)
   Genes: bun:Bun01g_01770 or mig:Metig_1011 or crd:CRES_1815 or moi:MOVS_07315

5. 6-Thioxanthine 5'-Monophosphate:L-Glutamine Amido-Ligase (Amp-Forming) (rxn11772_c), EC 6.3.5.2
   6-Thioxanthine 5'-monophosphate + H2O + ATP + L-Glutamine <-> 6-Thioguanosine monophosphate + PPi + AMP + L-Glutamate + 3 H+  (cytosol)
   Genes: bun:Bun01g_17250 or bun:Bun01g_17240

6. 6-Thioguanosine Monophosphate:Diphosphate Phospho-D-Ribosyltransferase (rxn11773_c), EC 2.4.2.8
   Thioguanine + PRPP <-> 6-Thioguanosine monophosphate + PPi + H+  (cytosol)
   Genes: luo:HHL09_22685 or bun:Bun01g_16810 or paeu:BN889_05176

7. SN38 glucuronide glucuronosohydrolase (rxn15727_c), EC 3.2.1.31
   SN-38G + H2O <-> SN-38 + beta-D-Glucuronic acid  (cytosol)
   Genes: fjg:BB050_02352 or bun:Bun01g_01060

8. 5'-deoxy-5-fluorocytidine aminohydrolase (rxn11749_c), EC 3.5.4.5
   5'-Deoxy-5-fluorocytidine + H2O + H+ <-> Doxifluridine + NH3  (cytosol)
   Genes: bun:Bun01g_30310

9. 5-fluorouridine:phosphate alpha-D-ribosyltransferase (rxn11757_c), EC 2.4.2.3
   5-FU + Ribose 1-phosphate -> 5-Fluorouridine + Phosphate  (cytosol)
   Genes: bun:Bun01g_20530

10. ATP:5-fluorouridine 5'-phosphotransferase (rxn11760_c), EC 2.7.1.48
   5-Fluorouridine + ATP <-> 5-Fluorouridine monophosphate + ADP + H+  (cytosol)
   Genes: bun:Bun01g_35540 or bhl:Bache_0960